Published model iRC1080: beta-Alanine metabolism
Organism: an organism that the file does not name
6 reactions and 6 genes.
The model file names no subsystems; reactions are grouped by the subsystem or pathway that their identifiers have in BiGG, VMH, KEGG or MetaCyc, so a group may be only a fragment of its pathway.

- 5-Methylthioadenosine + H+ + Spermine ⇌ S-Adenosylmethioninamine + Spermidine in the chloroplast. S-adenosylmethioninamine:spermidine 3-aminopropyltransferase (EC 2.5.1.16, 2.5.1.22), encoded by CRv4_Au5.s6.g12425.t1 [CRv4_Au5_DOT_s6_DOT_g12425_DOT_t1].
- H2O + O2 + Spermidine → 1,3-Diaminopropane + 4-Aminobutanal + Hydrogen peroxide in the chloroplast. spermidine dehydrogenase, encoded by CRv4_Au5.s1.g1280.t1 [CRv4_Au5_DOT_s1_DOT_g1280_DOT_t1].
- 1,3-Diaminopropane + H2O + O2 → beta-Aminopropion aldehyde + Hydrogen peroxide + Ammonium in the chloroplast. primary-amine oxidase, encoded by CRv4_Au5.s1.g987.t1 [CRv4_Au5_DOT_s1_DOT_g987_DOT_t1].
- beta-Aminopropion aldehyde + H2O + NAD+ → beta-Alanine + 2 H+ + NADH in the chloroplast. 3-aminopropanal:NAD+ oxidoreductase, encoded by CRv4_Au5.s12.g3076.t1 [CRv4_Au5_DOT_s12_DOT_g3076_DOT_t1].
- Anserine + H2O → N(pai)-Methyl-L-histidine + beta-Alanine in the cytosol. beta-Alanine dipeptidase (EC 3.4.13.20, 3.4.13.5), encoded by CRv4_Au5.s12.g3012.t1 [CRv4_Au5_DOT_s12_DOT_g3012_DOT_t1].
- L-Carnosine + H2O → beta-Alanine + L-Histidine in the chloroplast. Histidine dipeptidase, encoded by CRv4_Au5.s13.g5199.t1 [CRv4_Au5_DOT_s13_DOT_g5199_DOT_t1].

Genes: CRv4_Au5.s12.g3076.t1, CRv4_Au5.s6.g12425.t1, CRv4_Au5.s12.g3012.t1, CRv4_Au5.s13.g5199.t1, CRv4_Au5.s1.g987.t1, CRv4_Au5.s1.g1280.t1